One subsystem of Gut microbiome atlas model msp_0054, a genome-scale metabolic model of Bacteroides nordii (metagenomic species pangenome msp_0054): 24 reactions.
The model file names no subsystems; reactions are grouped by the subsystem or pathway that their identifiers have in BiGG, VMH, KEGG or MetaCyc, so a group may be only a fragment of its pathway.

- H2O + CELB => 2 beta-D-Glucose in the cytosol. beta-D-Glucoside glucohydrolase (EC 3.2.1.21), no gene assigned.
- H2O + CELB => 2 D-Glucose in the cytosol. 1,4-beta-D-Glucan glucohydrolase (EC 3.2.1.74, 3.2.1.21), no gene assigned.
- Phosphate + H+ + CELB <=> D-Glucose + Glucose-1-phosphate in the cytosol. Cellobiose:orthophosphate alpha-D-glucosyltransferase (EC 2.4.1.20), no gene assigned.
- Phosphate + H+ + Maltose <=> D-Glucose + beta-D-Glucose 1-phosphate in the cytosol. Maltose:orthophosphate 1-beta-D-glucosyltransferase (EC 2.4.1.8), no gene assigned.
- Maltose + Amylotriose <=> D-Glucose + Maltotetraose in the cytosol. Amylomaltase (maltotriose) (EC 2.4.1.25), no gene assigned.
- Maltose + Maltotetraose <=> D-Glucose + Maltopentaose in the cytosol. Amylomaltase (maltotetraose) (EC 2.4.1.25), no gene assigned.
- Maltose + Maltopentaose <=> D-Glucose + Maltohexaose in the cytosol. Amylomaltase (maltopentaose) (EC 2.4.1.25), no gene assigned.
- beta-D-Glucose 1-phosphate <=> beta-D-Glucose 6-phosphate in the cytosol. beta-D-Glucose 1-phosphate 1,6-phosphomutase (EC 5.4.2.6), no gene assigned.
- ATP + Glucose-1-phosphate <=> PPi + ADPglucose in the cytosol. ATP:alpha-D-glucose-1-phosphate adenyltransferase (EC 2.7.7.27), no gene assigned.
- CTP + Glucose-1-phosphate <=> PPi + CDP-glucose in the cytosol. CTP:D-glucose-1-phosphate cytidylyltransferase (EC 2.7.7.33), no gene assigned.
- Phosphate + H+ + Starch <=> Glucose-1-phosphate + Amylose in the cytosol. 1,4-alpha-D-Glucan:orthophosphate alpha-D-glucosyltransferase (EC 2.4.1.1), no gene assigned.
- H2O + Trehalose 6-phosphate => D-Glucose + D-glucose-6-phosphate in the cytosol. alpha,alpha-Trehalose-6-phosphate phosphoglucohydrolase (EC 3.2.1.122, 3.2.1.93), no gene assigned.
- H+ + UDPglucuronate <=> CO2 + UDP-xylose in the cytosol. UDP-D-glucuronate carboxy-lyase (EC 4.1.1.35), no gene assigned.
- UDPglucuronate <=> UDPgalacturonate in the cytosol. UDPglucuronate 4-epimerase (EC 5.1.3.6), no gene assigned.
- H+ + Sucrose + Protein N-pros-phosphohistidine => 6-Phosphosucrose + Protein histidine in the cytosol. Protein-N(pai)-phosphohistidine:sugar N(pai)-phosphotransferase (EC 2.7.1.69), no gene assigned.
- H2O + 6-Phosphosucrose => D-glucose-6-phosphate + D-Fructose in the cytosol. Sucrose 6-phosphate fructohydrolase (EC 3.2.1.26), no gene assigned.
- H2O + Starch => D-Glucose + Amylose in the cytosol. Dextrin 6-alpha-D-glucanohydrolase (EC 3.2.1.33), no gene assigned.
- H2O + Cyclomaltodextrin => Maltodextrin in the cytosol. Cyclomaltodextrin dextrin-hydrolase (decyclizing) (EC 3.2.1.54), no gene assigned.
- H2O + D-Glucoside => D-Glucose + ROH in the cytosol. D-Glucoside glucohydrolase (EC 3.2.1.21), no gene assigned.
- Starch => 4 D-Glucose + Maltose in the cytosol. 1,4-alpha-D-Glucan maltohydrolase (EC 3.2.1.2), no gene assigned.
- H2O + Maltose => 2 D-Glucose in the cytosol. alpha-D-Glucoside glucohydrolase (EC 3.2.1.20), no gene assigned.
- Maltose <=> TRHL in the cytosol. Maltose alpha-D-glucosylmutase (EC 5.4.99.16), no gene assigned.
- H2O + TRHL => 2 D-Glucose in the cytosol. alpha,alpha-Trehalose glucohydrolase (EC 3.2.1.28), no gene assigned.
- H+ + Maltose + Protein N-pros-phosphohistidine => maltose-6-phosphate + Protein histidine in the cytosol. Protein-N(pai)-phosphohistidine:sugar N(pai)-phosphotransferase (EC 2.7.1.69), no gene assigned.

Subsystem: Starch and sucrose metabolism